SRR9205701.asm1 (Gibbons-Lab/2021_microbiome_course_data): Pentose phosphate pathway
Organism: an organism or community that the file does not name
12 reactions and 10 genes.
The model file names no subsystems; reactions are grouped by the subsystem or pathway that their identifiers have in BiGG, VMH, KEGG or MetaCyc, so a group may be only a fragment of its pathway.

reaction | equation | compartment | EC | gene rule | PMID
Glucose 6-phosphate dehydrogenase | D-Glucose 6-phosphate + NADP+ <=> 6-phospho-D-glucono-1,5-lactone + H+ + NADPH | cytosol | 1.1.1.363, 1.1.1.49 | - | -
6-phosphogluconolactonase | 6-phospho-D-glucono-1,5-lactone + H2O => 6-Phospho-D-gluconate + H+ | cytosol | 3.1.1.31 | k141_48_102 | -
6-phosphogluconate dehydratase | 6-Phospho-D-gluconate => 2-Dehydro-3-deoxy-D-gluconate 6-phosphate + H2O | cytosol | 4.2.1.12 | k141_11_32 | -
2-dehydro-3-deoxy-phosphogluconate aldolase | 2-Dehydro-3-deoxy-D-gluconate 6-phosphate => Glyceraldehyde 3-phosphate + Pyruvate | cytosol | 4.1.2.14, 4.1.2.55 | - | -
Transaldolase | Glyceraldehyde 3-phosphate + Sedoheptulose 7-phosphate <=> D-Erythrose 4-phosphate + D-Fructose 6-phosphate | cytosol | 2.2.1.2 | k141_43_1 | -
Sedoheptulose 1,7-bisphosphate D-glyceraldehyde-3-phosphate-lyase | Sedoheptulose 1,7-bisphosphate <=> Dihydroxyacetone phosphate + D-Erythrose 4-phosphate | cytosol | 4.1.2.13 | k141_72_50 | -
Transketolase | D-Erythrose 4-phosphate + D-Xylulose 5-phosphate <=> D-Fructose 6-phosphate + Glyceraldehyde 3-phosphate | cytosol | 2.2.1.1 | k141_66_39 | -
Transketolase | Alpha-D-Ribose 5-phosphate + D-Xylulose 5-phosphate <=> Glyceraldehyde 3-phosphate + Sedoheptulose 7-phosphate | cytosol | 2.2.1.1 | k141_66_39 | -
Phosphofructokinase (s7p) | ATP + Sedoheptulose 7-phosphate => ADP + H+ + Sedoheptulose 1,7-bisphosphate | cytosol | 2.7.1.11 | k141_21_118 or k141_31_144 | -
Glucose 6 phosphate isomerase | D-Glucose 6-phosphate <=> Beta D glucose 6 phosphate | cytosol | 5.1.3.15, 5.3.1.9 | k141_21_221 | -
Ribose-5-phosphate isomerase | Alpha-D-Ribose 5-phosphate <=> D-Ribulose 5-phosphate | cytosol | 5.3.1.6 | k141_9_39 | -
Ribulose 5-phosphate 3-epimerase | D-Ribulose 5-phosphate <=> D-Xylulose 5-phosphate | cytosol | 5.1.3.1 | k141_9_68 | -

Genes: k141_11_32, k141_72_50, k141_21_221, k141_21_118, k141_31_144, k141_48_102, k141_9_68, k141_9_39, k141_43_1, k141_66_39